A KEGG organism pathway
Organism: Methylobacterium oryzae (Prokaryotes > Bacteria > Alphaproteobacteria > Methylobacterium)
Projected from a reference pathway through KEGG orthologs, so not all of it need apply to this organism.

## Reaction sequence 1
Step 1: Acetyl-[acyl-carrier protein] + Malonyl-[acyl-carrier protein] => Acetoacetyl-[acp]. Acetyl-[acyl-carrier protein] + Malonyl-[acyl-carrier protein] <=> Acetoacetyl-[acp] + CO2 + Acyl-carrier protein (R04355, EC 2.3.1.179, 2.3.1.41). Catalysed by 3-oxoacyl-[acyl-carrier-protein] synthase I: MOC_3049; 3-oxoacyl-[acyl-carrier-protein] synthase II: MOC_2305, MOC_3449, MOC_5723.
Step 2: Acetoacetyl-[acp] => (3R)-3-Hydroxybutanoyl-[acyl-carrier protein]. (3R)-3-Hydroxybutanoyl-[acyl-carrier protein] + NADP+ <=> Acetoacetyl-[acp] + NADPH + H+ (R04533, EC 1.1.1.100). Catalysed by 3-oxoacyl-[acyl-carrier protein] reductase: MOC_0518, MOC_0542, MOC_0585, MOC_2118, fabG (MOC_2303), MOC_3218, MOC_3448.
Step 3: (3R)-3-Hydroxybutanoyl-[acyl-carrier protein] => But-2-enoyl-[acyl-carrier protein]. (3R)-3-Hydroxybutanoyl-[acyl-carrier protein] <=> But-2-enoyl-[acyl-carrier protein] + H2O (R04428, EC 4.2.1.59). Catalysed by 3-hydroxyacyl-[acyl-carrier protein] dehydratase / trans-2-decenoyl-[acyl-carrier protein] isomerase: fabA (MOC_3050); 3-hydroxyacyl-[acyl-carrier-protein] dehydratase: MOC_3949, fabZ (MOC_5722).
Step 4: But-2-enoyl-[acyl-carrier protein] => Butyryl-[acp]. Butyryl-[acp] + NAD+ <=> But-2-enoyl-[acyl-carrier protein] + NADH + H+ (R04429, EC 1.3.1.9). Catalysed by enoyl-[acyl-carrier protein] reductase I: MOC_3047, MOC_6103. Alternatively: Butyryl-[acp] + NADP+ <=> But-2-enoyl-[acyl-carrier protein] + NADPH + H+ (R04430, EC 1.3.1.10). Catalysed by enoyl-[acyl-carrier protein] reductase I: MOC_3047, MOC_6103.
Step 5: Butyryl-[acp] + Malonyl-[acyl-carrier protein] => 3-Oxohexanoyl-[acp]. Butyryl-[acp] + Malonyl-[acyl-carrier protein] <=> 3-Oxohexanoyl-[acp] + CO2 + Acyl-carrier protein (R04952, EC 2.3.1.179, 2.3.1.41). Catalysed by 3-oxoacyl-[acyl-carrier-protein] synthase I: MOC_3049; 3-oxoacyl-[acyl-carrier-protein] synthase II: MOC_2305, MOC_3449, MOC_5723.
Step 6: 3-Oxohexanoyl-[acp] => (3R)-3-Hydroxyhexanoyl-[acyl-carrier protein]. (3R)-3-Hydroxyhexanoyl-[acyl-carrier protein] + NADP+ <=> 3-Oxohexanoyl-[acp] + NADPH + H+ (R04953, EC 1.1.1.100). Catalysed by 3-oxoacyl-[acyl-carrier protein] reductase: MOC_0518, MOC_0542, MOC_0585, MOC_2118, fabG, MOC_3218, MOC_3448.
Step 7: (3R)-3-Hydroxyhexanoyl-[acyl-carrier protein] => trans-Hex-2-enoyl-[acp]. (3R)-3-Hydroxyhexanoyl-[acyl-carrier protein] <=> trans-Hex-2-enoyl-[acp] + H2O (R04954, EC 4.2.1.59). Catalysed by 3-hydroxyacyl-[acyl-carrier protein] dehydratase / trans-2-decenoyl-[acyl-carrier protein] isomerase: fabA; 3-hydroxyacyl-[acyl-carrier-protein] dehydratase: MOC_3949, fabZ.
Step 8: trans-Hex-2-enoyl-[acp] => Hexanoyl-[acp]. Hexanoyl-[acp] + NAD+ <=> trans-Hex-2-enoyl-[acp] + NADH + H+ (R04955, EC 1.3.1.9). Catalysed by enoyl-[acyl-carrier protein] reductase I: MOC_3047, MOC_6103. Alternatively: Hexanoyl-[acp] + NADP+ <=> trans-Hex-2-enoyl-[acp] + NADPH + H+ (R04956, EC 1.3.1.10). Catalysed by enoyl-[acyl-carrier protein] reductase I: MOC_3047, MOC_6103.
Step 9: Hexanoyl-[acp] + Malonyl-[acyl-carrier protein] => 3-Oxooctanoyl-[acp]. Hexanoyl-[acp] + Malonyl-[acyl-carrier protein] <=> 3-Oxooctanoyl-[acp] + CO2 + Acyl-carrier protein (R04957, EC 2.3.1.179, 2.3.1.41). Catalysed by 3-oxoacyl-[acyl-carrier-protein] synthase I: MOC_3049; 3-oxoacyl-[acyl-carrier-protein] synthase II: MOC_2305, MOC_3449, MOC_5723.
Step 10: 3-Oxooctanoyl-[acp] => (3R)-3-Hydroxyoctanoyl-[acyl-carrier protein]. (3R)-3-Hydroxyoctanoyl-[acyl-carrier protein] + NADP+ <=> 3-Oxooctanoyl-[acp] + NADPH + H+ (R04536, EC 1.1.1.100). Catalysed by 3-oxoacyl-[acyl-carrier protein] reductase: MOC_0518, MOC_0542, MOC_0585, MOC_2118, fabG, MOC_3218, MOC_3448.
Step 11: (3R)-3-Hydroxyoctanoyl-[acyl-carrier protein] => trans-Oct-2-enoyl-[acp]. (3R)-3-Hydroxyoctanoyl-[acyl-carrier protein] <=> trans-Oct-2-enoyl-[acp] + H2O (R04537, EC 4.2.1.59). Catalysed by 3-hydroxyacyl-[acyl-carrier protein] dehydratase / trans-2-decenoyl-[acyl-carrier protein] isomerase: fabA; 3-hydroxyacyl-[acyl-carrier-protein] dehydratase: MOC_3949, fabZ.
Step 12: trans-Oct-2-enoyl-[acp] => Octanoyl-[acp]. Octanoyl-[acp] + NAD+ <=> trans-Oct-2-enoyl-[acp] + NADH + H+ (R04958, EC 1.3.1.9). Catalysed by enoyl-[acyl-carrier protein] reductase I: MOC_3047, MOC_6103. Alternatively: Octanoyl-[acp] + NADP+ <=> trans-Oct-2-enoyl-[acp] + NADPH + H+ (R04959, EC 1.3.1.10). Catalysed by enoyl-[acyl-carrier protein] reductase I: MOC_3047, MOC_6103.
Step 13: Octanoyl-[acp] + Malonyl-[acyl-carrier protein] => 3-Oxodecanoyl-[acp]. Octanoyl-[acp] + Malonyl-[acyl-carrier protein] <=> 3-Oxodecanoyl-[acp] + CO2 + Acyl-carrier protein (R04960, EC 2.3.1.179, 2.3.1.41). Catalysed by 3-oxoacyl-[acyl-carrier-protein] synthase I: MOC_3049; 3-oxoacyl-[acyl-carrier-protein] synthase II: MOC_2305, MOC_3449, MOC_5723.
Step 14: 3-Oxodecanoyl-[acp] => (3R)-3-Hydroxydecanoyl-[acyl-carrier protein]. (3R)-3-Hydroxydecanoyl-[acyl-carrier protein] + NADP+ <=> 3-Oxodecanoyl-[acp] + NADPH (R04534, EC 1.1.1.100). Catalysed by 3-oxoacyl-[acyl-carrier protein] reductase: MOC_0518, MOC_0542, MOC_0585, MOC_2118, fabG, MOC_3218, MOC_3448.
Step 15: (3R)-3-Hydroxydecanoyl-[acyl-carrier protein] => trans-Dec-2-enoyl-[acp]. (3R)-3-Hydroxydecanoyl-[acyl-carrier protein] <=> trans-Dec-2-enoyl-[acp] + H2O (R04535, EC 4.2.1.59). Catalysed by 3-hydroxyacyl-[acyl-carrier protein] dehydratase / trans-2-decenoyl-[acyl-carrier protein] isomerase: fabA; 3-hydroxyacyl-[acyl-carrier-protein] dehydratase: MOC_3949, fabZ.
Step 16: trans-Dec-2-enoyl-[acp] => Decanoyl-[acp]. Decanoyl-[acp] + NAD+ <=> trans-Dec-2-enoyl-[acp] + NADH + H+ (R04961, EC 1.3.1.9). Catalysed by enoyl-[acyl-carrier protein] reductase I: MOC_3047, MOC_6103. Alternatively: Decanoyl-[acp] + NADP+ <=> trans-Dec-2-enoyl-[acp] + NADPH + H+ (R04962, EC 1.3.1.10). Catalysed by enoyl-[acyl-carrier protein] reductase I: MOC_3047, MOC_6103.
Step 17: Decanoyl-[acp] + Malonyl-[acyl-carrier protein] => 3-Oxododecanoyl-[acp]. Decanoyl-[acp] + Malonyl-[acyl-carrier protein] <=> 3-Oxododecanoyl-[acp] + CO2 + Acyl-carrier protein (R04963, EC 2.3.1.179, 2.3.1.41). Catalysed by 3-oxoacyl-[acyl-carrier-protein] synthase I: MOC_3049; 3-oxoacyl-[acyl-carrier-protein] synthase II: MOC_2305, MOC_3449, MOC_5723.
Step 18: 3-Oxododecanoyl-[acp] => (3R)-3-Hydroxydodecanoyl-[acyl-carrier protein]. (3R)-3-Hydroxydodecanoyl-[acyl-carrier protein] + NADP+ <=> 3-Oxododecanoyl-[acp] + NADPH + H+ (R04964, EC 1.1.1.100). Catalysed by 3-oxoacyl-[acyl-carrier protein] reductase: MOC_0518, MOC_0542, MOC_0585, MOC_2118, fabG, MOC_3218, MOC_3448.
Step 19: (3R)-3-Hydroxydodecanoyl-[acyl-carrier protein] => trans-Dodec-2-enoyl-[acp]. (3R)-3-Hydroxydodecanoyl-[acyl-carrier protein] <=> trans-Dodec-2-enoyl-[acp] + H2O (R04965, EC 4.2.1.59). Catalysed by 3-hydroxyacyl-[acyl-carrier protein] dehydratase / trans-2-decenoyl-[acyl-carrier protein] isomerase: fabA; 3-hydroxyacyl-[acyl-carrier-protein] dehydratase: MOC_3949, fabZ.
Step 20: trans-Dodec-2-enoyl-[acp] => Dodecanoyl-[acyl-carrier protein]. Dodecanoyl-[acyl-carrier protein] + NAD+ <=> trans-Dodec-2-enoyl-[acp] + NADH + H+ (R04724, EC 1.3.1.9). Catalysed by enoyl-[acyl-carrier protein] reductase I: MOC_3047, MOC_6103. Alternatively: Dodecanoyl-[acyl-carrier protein] + NADP+ <=> trans-Dodec-2-enoyl-[acp] + NADPH + H+ (R04725, EC 1.3.1.10). Catalysed by enoyl-[acyl-carrier protein] reductase I: MOC_3047, MOC_6103.
Step 21: Dodecanoyl-[acyl-carrier protein] + Malonyl-[acyl-carrier protein] => 3-Oxotetradecanoyl-[acp]. Dodecanoyl-[acyl-carrier protein] + Malonyl-[acyl-carrier protein] <=> 3-Oxotetradecanoyl-[acp] + CO2 + Acyl-carrier protein (R04726, EC 2.3.1.179, 2.3.1.41). Catalysed by 3-oxoacyl-[acyl-carrier-protein] synthase I: MOC_3049; 3-oxoacyl-[acyl-carrier-protein] synthase II: MOC_2305, MOC_3449, MOC_5723.
Step 22: 3-Oxotetradecanoyl-[acp] => (3R)-3-Hydroxytetradecanoyl-[acyl-carrier protein]. (3R)-3-Hydroxytetradecanoyl-[acyl-carrier protein] + NADP+ <=> 3-Oxotetradecanoyl-[acp] + NADPH + H+ (R04566, EC 1.1.1.100). Catalysed by 3-oxoacyl-[acyl-carrier protein] reductase: MOC_0518, MOC_0542, MOC_0585, MOC_2118, fabG, MOC_3218, MOC_3448.
Step 23: (3R)-3-Hydroxytetradecanoyl-[acyl-carrier protein] => trans-Tetradec-2-enoyl-[acp]. (3R)-3-Hydroxytetradecanoyl-[acyl-carrier protein] <=> trans-Tetradec-2-enoyl-[acp] + H2O (R04568, EC 4.2.1.59). Catalysed by 3-hydroxyacyl-[acyl-carrier protein] dehydratase / trans-2-decenoyl-[acyl-carrier protein] isomerase: fabA; 3-hydroxyacyl-[acyl-carrier-protein] dehydratase: MOC_3949, fabZ.
Step 24: trans-Tetradec-2-enoyl-[acp] => Tetradecanoyl-[acp]. Tetradecanoyl-[acp] + NAD+ <=> trans-Tetradec-2-enoyl-[acp] + NADH + H+ (R04966, EC 1.3.1.9). Catalysed by enoyl-[acyl-carrier protein] reductase I: MOC_3047, MOC_6103. Alternatively: Tetradecanoyl-[acp] + NADP+ <=> trans-Tetradec-2-enoyl-[acp] + NADPH + H+ (R04967, EC 1.3.1.10). Catalysed by enoyl-[acyl-carrier protein] reductase I: MOC_3047, MOC_6103.
Step 25: Tetradecanoyl-[acp] + Malonyl-[acyl-carrier protein] => 3-Oxohexadecanoyl-[acp]. Tetradecanoyl-[acp] + Malonyl-[acyl-carrier protein] <=> 3-Oxohexadecanoyl-[acp] + CO2 + Acyl-carrier protein (R04968, EC 2.3.1.179, 2.3.1.41). Catalysed by 3-oxoacyl-[acyl-carrier-protein] synthase I: MOC_3049; 3-oxoacyl-[acyl-carrier-protein] synthase II: MOC_2305, MOC_3449, MOC_5723.
Step 26: 3-Oxohexadecanoyl-[acp] => (3R)-3-Hydroxypalmitoyl-[acyl-carrier protein]. (3R)-3-Hydroxypalmitoyl-[acyl-carrier protein] + NADP+ <=> 3-Oxohexadecanoyl-[acp] + NADPH + H+ (R04543, EC 1.1.1.100). Catalysed by 3-oxoacyl-[acyl-carrier protein] reductase: MOC_0518, MOC_0542, MOC_0585, MOC_2118, fabG, MOC_3218, MOC_3448.
Step 27: (3R)-3-Hydroxypalmitoyl-[acyl-carrier protein] => trans-Hexadec-2-enoyl-[acp]. (3R)-3-Hydroxypalmitoyl-[acyl-carrier protein] <=> trans-Hexadec-2-enoyl-[acp] + H2O (R04544, EC 4.2.1.59). Catalysed by 3-hydroxyacyl-[acyl-carrier protein] dehydratase / trans-2-decenoyl-[acyl-carrier protein] isomerase: fabA; 3-hydroxyacyl-[acyl-carrier-protein] dehydratase: MOC_3949, fabZ.
Step 28: trans-Hexadec-2-enoyl-[acp] => Hexadecanoyl-[acp]. Hexadecanoyl-[acp] + NAD+ <=> trans-Hexadec-2-enoyl-[acp] + NADH + H+ (R04969, EC 1.3.1.9). Catalysed by enoyl-[acyl-carrier protein] reductase I: MOC_3047, MOC_6103. Alternatively: Hexadecanoyl-[acp] + NADP+ <=> trans-Hexadec-2-enoyl-[acp] + NADPH + H+ (R04970, EC 1.3.1.10). Catalysed by enoyl-[acyl-carrier protein] reductase I: MOC_3047, MOC_6103.

## Reaction sequence 2
Step 1: Palmitoyl-CoA => trans-Hexadec-2-enoyl-CoA. Palmitoyl-CoA + FAD <=> trans-Hexadec-2-enoyl-CoA + FADH2 (R01279, EC 1.3.8.7). Catalysed by acyl-CoA dehydrogenase: MOC_0193, MOC_2223, MOC_3217, MOC_5111.
Step 2: trans-Hexadec-2-enoyl-CoA <=> (S)-3-Hydroxyhexadecanoyl-CoA. (S)-3-Hydroxyhexadecanoyl-CoA <=> trans-Hexadec-2-enoyl-CoA + H2O (R04738, EC 4.2.1.17). Catalysed by enoyl-CoA hydratase: MOC_4329; 3-hydroxyacyl-CoA dehydrogenase / enoyl-CoA hydratase / 3-hydroxybutyryl-CoA epimerase: MOC_0005.
Step 3: (S)-3-Hydroxyhexadecanoyl-CoA <=> 3-Oxopalmitoyl-CoA. (S)-3-Hydroxyhexadecanoyl-CoA + NAD+ <=> 3-Oxopalmitoyl-CoA + NADH + H+ (R04737, EC 1.1.1.35). Catalysed by 3-hydroxyacyl-CoA dehydrogenase / enoyl-CoA hydratase / 3-hydroxybutyryl-CoA epimerase: MOC_0005; 3-hydroxyacyl-CoA dehydrogenase: MOC_1277, MOC_3767.
Step 4: 3-Oxopalmitoyl-CoA <=> Tetradecanoyl-CoA + Acetyl-CoA. Tetradecanoyl-CoA + Acetyl-CoA <=> CoA + 3-Oxopalmitoyl-CoA (R03991, EC 2.3.1.16). Catalysed by acetyl-CoA acyltransferase: MOC_3766.
Step 5: Tetradecanoyl-CoA => trans-Tetradec-2-enoyl-CoA. Tetradecanoyl-CoA + FAD <=> trans-Tetradec-2-enoyl-CoA + FADH2 (R03990, EC 1.3.8.7). Catalysed by acyl-CoA dehydrogenase: MOC_0193, MOC_2223, MOC_3217, MOC_5111.
Step 6: trans-Tetradec-2-enoyl-CoA <=> (S)-3-Hydroxytetradecanoyl-CoA. (S)-3-Hydroxytetradecanoyl-CoA <=> trans-Tetradec-2-enoyl-CoA + H2O (R04740, EC 4.2.1.17). Catalysed by enoyl-CoA hydratase: MOC_4329; 3-hydroxyacyl-CoA dehydrogenase / enoyl-CoA hydratase / 3-hydroxybutyryl-CoA epimerase: MOC_0005.
Step 7: (S)-3-Hydroxytetradecanoyl-CoA <=> 3-Oxotetradecanoyl-CoA. (S)-3-Hydroxytetradecanoyl-CoA + NAD+ <=> 3-Oxotetradecanoyl-CoA + NADH (R04739, EC 1.1.1.35). Catalysed by 3-hydroxyacyl-CoA dehydrogenase / enoyl-CoA hydratase / 3-hydroxybutyryl-CoA epimerase: MOC_0005; 3-hydroxyacyl-CoA dehydrogenase: MOC_1277, MOC_3767.
Step 8: 3-Oxotetradecanoyl-CoA <=> Lauroyl-CoA + Acetyl-CoA. Lauroyl-CoA + Acetyl-CoA <=> CoA + 3-Oxotetradecanoyl-CoA (R03858, EC 2.3.1.16). Catalysed by acetyl-CoA acyltransferase: MOC_3766.
Step 9: Lauroyl-CoA => 2-trans-Dodecenoyl-CoA. Lauroyl-CoA + FAD <=> 2-trans-Dodecenoyl-CoA + FADH2 (R03857, EC 1.3.8.7). Catalysed by acyl-CoA dehydrogenase: MOC_0193, MOC_2223, MOC_3217, MOC_5111.
Step 10: 2-trans-Dodecenoyl-CoA <=> (S)-3-Hydroxydodecanoyl-CoA. (S)-3-Hydroxydodecanoyl-CoA <=> 2-trans-Dodecenoyl-CoA + H2O (R04170, EC 4.2.1.17). Catalysed by enoyl-CoA hydratase: MOC_4329; 3-hydroxyacyl-CoA dehydrogenase / enoyl-CoA hydratase / 3-hydroxybutyryl-CoA epimerase: MOC_0005.
Step 11: (S)-3-Hydroxydodecanoyl-CoA <=> 3-Oxododecanoyl-CoA. (S)-3-Hydroxydodecanoyl-CoA + NAD+ <=> 3-Oxododecanoyl-CoA + NADH + H+ (R04741, EC 1.1.1.35). Catalysed by 3-hydroxyacyl-CoA dehydrogenase / enoyl-CoA hydratase / 3-hydroxybutyryl-CoA epimerase: MOC_0005; 3-hydroxyacyl-CoA dehydrogenase: MOC_1277, MOC_3767.
Step 12: 3-Oxododecanoyl-CoA <=> Decanoyl-CoA + Acetyl-CoA. Decanoyl-CoA + Acetyl-CoA <=> CoA + 3-Oxododecanoyl-CoA (R04742, EC 2.3.1.16). Catalysed by acetyl-CoA acyltransferase: MOC_3766.
Step 13: Decanoyl-CoA => trans-Dec-2-enoyl-CoA. Decanoyl-CoA + FAD <=> trans-Dec-2-enoyl-CoA + FADH2 (R04754, EC 1.3.8.7). Catalysed by acyl-CoA dehydrogenase: MOC_0193, MOC_2223, MOC_3217, MOC_5111.
Step 14: trans-Dec-2-enoyl-CoA <=> (S)-Hydroxydecanoyl-CoA. (S)-Hydroxydecanoyl-CoA <=> trans-Dec-2-enoyl-CoA + H2O (R04744, EC 4.2.1.17). Catalysed by enoyl-CoA hydratase: MOC_4329; 3-hydroxyacyl-CoA dehydrogenase / enoyl-CoA hydratase / 3-hydroxybutyryl-CoA epimerase: MOC_0005.
Step 15: (S)-Hydroxydecanoyl-CoA <=> 3-Oxodecanoyl-CoA. (S)-Hydroxydecanoyl-CoA + NAD+ <=> 3-Oxodecanoyl-CoA + NADH + H+ (R04743, EC 1.1.1.35). Catalysed by 3-hydroxyacyl-CoA dehydrogenase: MOC_1277, MOC_3767.
Step 16: 3-Oxodecanoyl-CoA <=> Octanoyl-CoA + Acetyl-CoA. Octanoyl-CoA + Acetyl-CoA <=> CoA + 3-Oxodecanoyl-CoA (R03778, EC 2.3.1.16). Catalysed by acetyl-CoA acyltransferase: MOC_3766.
Step 17: Octanoyl-CoA => trans-Oct-2-enoyl-CoA. Octanoyl-CoA + FAD <=> trans-Oct-2-enoyl-CoA + FADH2 (R03777, EC 1.3.8.7). Catalysed by acyl-CoA dehydrogenase: MOC_0193, MOC_2223, MOC_3217, MOC_5111.
Step 18: trans-Oct-2-enoyl-CoA <=> (S)-3-Hydroxyoctanoyl-CoA. (S)-3-Hydroxyoctanoyl-CoA <=> trans-Oct-2-enoyl-CoA + H2O (R04746, EC 4.2.1.17). Catalysed by enoyl-CoA hydratase: MOC_4329; 3-hydroxyacyl-CoA dehydrogenase / enoyl-CoA hydratase / 3-hydroxybutyryl-CoA epimerase: MOC_0005.
Step 19: (S)-3-Hydroxyoctanoyl-CoA <=> 3-Oxooctanoyl-CoA. (S)-3-Hydroxyoctanoyl-CoA + NAD+ <=> 3-Oxooctanoyl-CoA + NADH + H+ (R04745, EC 1.1.1.35). Catalysed by 3-hydroxyacyl-CoA dehydrogenase / enoyl-CoA hydratase / 3-hydroxybutyryl-CoA epimerase: MOC_0005; 3-hydroxyacyl-CoA dehydrogenase: MOC_1277, MOC_3767.
Step 20: 3-Oxooctanoyl-CoA <=> Hexanoyl-CoA + Acetyl-CoA. Hexanoyl-CoA + Acetyl-CoA <=> CoA + 3-Oxooctanoyl-CoA (R04747, EC 2.3.1.16). Catalysed by acetyl-CoA acyltransferase: MOC_3766.
Step 21: Hexanoyl-CoA => trans-Hex-2-enoyl-CoA. Hexanoyl-CoA + FAD <=> trans-Hex-2-enoyl-CoA + FADH2 (R04751, EC 1.3.8.7). Catalysed by acyl-CoA dehydrogenase: MOC_0193, MOC_2223, MOC_3217, MOC_5111.
Step 22: trans-Hex-2-enoyl-CoA <=> (S)-Hydroxyhexanoyl-CoA. (S)-Hydroxyhexanoyl-CoA <=> trans-Hex-2-enoyl-CoA + H2O (R04749, EC 4.2.1.17). Catalysed by enoyl-CoA hydratase: MOC_4329; 3-hydroxyacyl-CoA dehydrogenase / enoyl-CoA hydratase / 3-hydroxybutyryl-CoA epimerase: MOC_0005.
Step 23: (S)-Hydroxyhexanoyl-CoA <=> 3-Oxohexanoyl-CoA. (S)-Hydroxyhexanoyl-CoA + NAD+ <=> 3-Oxohexanoyl-CoA + NADH + H+ (R04748, EC 1.1.1.35). Catalysed by 3-hydroxyacyl-CoA dehydrogenase / enoyl-CoA hydratase / 3-hydroxybutyryl-CoA epimerase: MOC_0005; 3-hydroxyacyl-CoA dehydrogenase: MOC_1277, MOC_3767.
Step 24: 3-Oxohexanoyl-CoA <=> Butanoyl-CoA + Acetyl-CoA. Acetyl-CoA + Butanoyl-CoA <=> CoA + 3-Oxohexanoyl-CoA (R01177, EC 2.3.1.16, 2.3.1.9). Catalysed by acetyl-CoA C-acetyltransferase: MOC_0002, MOC_0868, MOC_1279, MOC_1611, MOC_5112, MOC_5827; acetyl-CoA acyltransferase: MOC_3766.
Step 25: Butanoyl-CoA <=> Crotonoyl-CoA. Butanoyl-CoA + FAD <=> FADH2 + Crotonoyl-CoA (R01175, EC 1.3.8.7). Catalysed by acyl-CoA dehydrogenase: MOC_0193, MOC_2223, MOC_3217, MOC_5111.
Step 26: Crotonoyl-CoA <=> (S)-3-Hydroxybutanoyl-CoA. (S)-3-Hydroxybutanoyl-CoA <=> Crotonoyl-CoA + H2O (R03026, EC 4.2.1.17). Catalysed by enoyl-CoA hydratase: MOC_4329; 3-hydroxyacyl-CoA dehydrogenase / enoyl-CoA hydratase / 3-hydroxybutyryl-CoA epimerase: MOC_0005.
Step 27: (S)-3-Hydroxybutanoyl-CoA <=> Acetoacetyl-CoA. (S)-3-Hydroxybutanoyl-CoA + NAD+ <=> Acetoacetyl-CoA + NADH + H+ (R01975, EC 1.1.1.35). Catalysed by 3-hydroxyacyl-CoA dehydrogenase / enoyl-CoA hydratase / 3-hydroxybutyryl-CoA epimerase: MOC_0005; 3-hydroxyacyl-CoA dehydrogenase: MOC_1277, MOC_3767.
Step 28: Acetoacetyl-CoA <=> Acetyl-CoA. 2 Acetyl-CoA <=> CoA + Acetoacetyl-CoA (R00238, EC 2.3.1.16, 2.3.1.9). Catalysed by acetyl-CoA C-acetyltransferase: MOC_0002, MOC_0868, MOC_1279, MOC_1611, MOC_5112, MOC_5827; acetyl-CoA acyltransferase: MOC_3766.

## Reaction sequence 3 (genes listed for only part of it)
Step 1: Acetyl-CoA => Malonyl-CoA. ATP + Acetyl-CoA + HCO3- <=> ADP + Orthophosphate + Malonyl-CoA (R00742, EC 6.4.1.2). Catalysed by acetyl-CoA carboxylase, biotin carboxylase subunit: accC (MOC_3072); acetyl-CoA carboxylase carboxyl transferase subunit alpha: accA (MOC_2268); acetyl-CoA carboxylase carboxyl transferase subunit beta: accD (MOC_3888); acetyl-CoA carboxylase biotin carboxyl carrier protein: accB (MOC_3071).
Step 2: Malonyl-CoA => Malonyl-[acyl-carrier protein]. Malonyl-CoA + Acyl-carrier protein <=> CoA + Malonyl-[acyl-carrier protein] (R01626, EC 2.3.1.39). Catalysed by [acyl-carrier-protein] S-malonyltransferase: MOC_0179, fabD (MOC_2302).
Step 3: From the substrate of step 1: Acetyl-CoA => Acetyl-[acyl-carrier protein]. Reaction R01624. No gene is listed for this step.
Step 4: Acetyl-[acyl-carrier protein] + Malonyl-[acyl-carrier protein] => Acetoacetyl-[acp]. Reaction R04355 (MOC_3049, MOC_2305, MOC_3449, MOC_5723), as in step 1 of reaction sequence 1.
- Alternative to steps 3-4: Acetyl-CoA + Malonyl-[acyl-carrier protein] => Acetoacetyl-[acp]. Acetyl-CoA + Malonyl-[acyl-carrier protein] <=> Acetoacetyl-[acp] + CoA + CO2 (R10707, EC 2.3.1.180). Catalysed by 3-oxoacyl-[acyl-carrier-protein] synthase III: MOC_1429, MOC_4530.

## Further reactions
- Hexadecanoic acid => Palmitoyl-CoA. ATP + Hexadecanoic acid + CoA <=> AMP + Palmitoyl-CoA + Diphosphate (R01280, EC 6.2.1.3). Catalysed by long-chain-fatty-acid---CoA ligase: MOC_0264, MOC_0716.
- Hexadecanoyl-[acp] => 3-Oxostearoyl-[acp]. Hexadecanoyl-[acp] + Malonyl-[acyl-carrier protein] <=> 3-Oxostearoyl-[acp] + Acyl-carrier protein + CO2 (R07762, EC 2.3.1.179, 2.3.1.41). Catalysed by 3-oxoacyl-[acyl-carrier-protein] synthase I: MOC_3049; 3-oxoacyl-[acyl-carrier-protein] synthase II: MOC_2305, MOC_3449, MOC_5723.
- 3-Oxostearoyl-[acp] => (3R)-3-Hydroxyoctadecanoyl-[acyl-carrier protein]. 3-Oxostearoyl-[acp] + NADPH + H+ <=> (3R)-3-Hydroxyoctadecanoyl-[acyl-carrier protein] + NADP+ (R07763, EC 1.1.1.100). Catalysed by 3-oxoacyl-[acyl-carrier protein] reductase: MOC_0518, MOC_0542, MOC_0585, MOC_2118, fabG, MOC_3218, MOC_3448.
- (3R)-3-Hydroxyoctadecanoyl-[acyl-carrier protein] => (2E)-Octadecenoyl-[acp]. (3R)-3-Hydroxyoctadecanoyl-[acyl-carrier protein] <=> (2E)-Octadecenoyl-[acp] + H2O (R07764, EC 2.3.1.-, 4.2.1.-). Catalysed by 3-hydroxyacyl-[acyl-carrier-protein] dehydratase: MOC_3949, fabZ.
- (2E)-Octadecenoyl-[acp] => Octadecanoyl-[acyl-carrier protein]. (2E)-Octadecenoyl-[acp] + NADH + H+ <=> Octadecanoyl-[acyl-carrier protein] + NAD+ (R07765, EC 1.3.1.9). Catalysed by enoyl-[acyl-carrier protein] reductase I: MOC_3047, MOC_6103.

The pathway described above: Fatty acid metabolism - Methylobacterium oryzae
KEGG pathway mor01212
Class: Pathway map

## Modules complete in this genome
- beta-Oxidation, acyl-CoA synthesis (M00086)
- Fatty acid biosynthesis, initiation (M00082)
- Fatty acid biosynthesis, elongation (M00083)
- beta-Oxidation (M00087)
